KBase model GCF_000354175.2: Streptomycin biosynthesis
Organism: Vibrio alginolyticus NBRC 15630 = ATCC 17749
5 reactions and 4 genes.
The model file names no subsystems; reactions are grouped by the subsystem or pathway that their identifiers have in BiGG, VMH, KEGG or MetaCyc, so a group may be only a fragment of its pathway.

1. dTTP:alpha-D-glucose-1-phosphate thymidylyltransferase, EC 2.7.7.24
   Glucose-1-phosphate + TTP ⇌ PPi + dTDPglucose  (cytosol)
   Genes: N646_RS11865
   KEGG R02328

2. dTDPglucose 4,6-hydro-lyase, EC 4.2.1.46
   dTDPglucose → H2O + dTDP-4-oxo-6-deoxy-D-glucose  (cytosol)
   Genes: N646_RS11860
   KEGG R06513

3. dTDP-4-dehydro-6-deoxy-D-glucose 3,5-epimerase, EC 5.1.3.13
   dTDP-4-oxo-6-deoxy-D-glucose → dTDP-4-oxo-L-rhamnose  (cytosol)
   KEGG R06514

4. dTDP-6-deoxy-L-mannose:NADP+ 4-oxidoreductase, EC 1.1.1.133
   NADP + dTDP-rhamnose ⇌ NADPH + H+ + dTDP-4-oxo-L-rhamnose  (cytosol)
   Genes: N646_RS10450
   KEGG R02777

5. 1D-myo-Inositol 3-phosphate phosphohydrolase, EC 3.1.3.25
   H2O + Inositol 3-phosphate → Phosphate + L-Inositol  (cytosol)
   Genes: N646_RS13680
   KEGG R01187

Genes: N646_RS11860, N646_RS11865, N646_RS13680, N646_RS10450